Thiamine metabolism in Campylobacter coli 132 6
Subsystem of AGORA2 Campylobacter coli 132 6, a genome-scale metabolic model of Campylobacter coli 132 6, version 2.01. It holds 10 reactions and 14 genes.

- 5-amino-1-(5-phospho-D-ribosyl)imidazole + H2O => 4-Amino-5-hydroxymethyl-2-methylpyrimidine + glycolaldehyde + 0.5 O2 + phosphate in the cytosol. 4-amino-5-hydroxymethyl-2-methylpyrimidine synthetase, encoded by CCO5_RS01000. MetaNetX MNXR80464.
- 4-Amino-5-hydroxymethyl-2-methylpyrimidine + ATP => 4-Amino-2-methyl-5-phosphomethylpyrimidine + ADP + H+ in the cytosol. hydroxymethylpyrimidine kinase (ATP) (EC 2.7.1.49), encoded by CCO5_RS05820. MetaNetX MNXR2985.
- 4-Amino-2-methyl-5-phosphomethylpyrimidine + ATP => 2-Methyl-4-amino-5-hydroxymethylpyrimidine diphosphate + ADP in the cytosol. phosphomethylpyrimidine kinase (EC 2.7.4.7), encoded by 887282.3.451_18.peg. MetaNetX MNXR69768.
- 2-Methyl-4-amino-5-hydroxymethylpyrimidine diphosphate + 4-Methyl-5-(2-phosphoethyl)-thiazole + H+ => Diphosphate + Thiamin monophosphate in the cytosol. thiamine-phosphate diphosphorylase (EC 2.5.1.3), encoded by CCO5_RS05815. MetaNetX MNXR55960.
- ATP + Thiamin monophosphate => ADP + Thiamine diphosphate in the cytosol. thiamine-phosphate kinase (EC 2.7.4.16), encoded by CCO5_RS06340 or WP_002779256.1.
- 2-Methyl-4-amino-5-hydroxymethylpyrimidine diphosphate + 4-Methyl-5-[2-(phosphonooxy)ethyl]-1,3-thiazole-2-carboxylate + 2 H+ <=> CO2 + Diphosphate + Thiamin monophosphate in the cytosol. Thiamine-phosphate diphosphorylase, encoded by 887282.3.452_5.peg or 887282.3.493_5.peg.
- 5-amino-1-(5-phospho-D-ribosyl)imidazole + S-Adenosyl-L-methionine => 4-Amino-2-methyl-5-phosphomethylpyrimidine + carbon monoxide + 5-Deoxyadenosine + Formate + 2 H+ + L-methionine in the cytosol. 4-amino-2-methyl-5-phosphomethylpyrimidine synthetase, encoded by 887282.3.1420_16.peg.
- 1-deoxy-D-xylulose 5-phosphate + Iminoglycine + Thiocarboxy-[ThiS protein] <=> 2-[(2R,5Z)-2-Carboxy-4-methylthiazol-5(2H)-ylidene]ethyl phosphate + 2 H2O + H+ + [ThiS protein] in the cytosol. Thiazole synthase, encoded by 887282.3.491.peg.
- ATP + L-cysteine + 1-deoxy-D-xylulose 5-phosphate + L-tyrosine => 4-Hydroxy-benzyl alcohol + 4-Methyl-5-(2-phosphoethyl)-thiazole + L-alanine + AMP + CO2 + H2O + H+ + Diphosphate in the cytosol. thiazole phosphate synthesis, encoded by unknown gene and CCO5_RS05635 and CCO5_RS01670 and unknown gene and CCO5_RS05630 and CCO5_RS05625. MetaNetX MNXR69971.
- ATP + Thiamin => ADP + H+ + Thiamin monophosphate in the cytosol. thiamine kinase (EC 2.7.1.89), no gene assigned.

Genes: CCO5_RS01000, 887282.3.1420_16.peg, 887282.3.491.peg, CCO5_RS05820, 887282.3.451_18.peg, CCO5_RS05635, CCO5_RS01670, CCO5_RS05630, CCO5_RS05625, CCO5_RS06340, WP_002779256.1, CCO5_RS05815, 887282.3.452_5.peg, 887282.3.493_5.peg